Oxidative Phosphorylation in an organism or community that the file does not name
Subsystem of iJN1463 (areias03/tmCOM), a genome-scale metabolic model of an organism or community that the file does not name. It holds 21 reactions.
The model file names no subsystems; reactions are grouped by the subsystem or pathway that their identifiers have in BiGG, VMH, KEGG or MetaCyc, so a group may be only a fragment of its pathway.

1. Cytochrome oxidase bd (ubiquinol-8: 2 protons) (periplasm)
   2 H+ [cytosol] + 0.5 O2 [cytosol] + Ubiquinol-8 [cytosol] => H2O [cytosol] + 2 H+ [periplasm] + Ubiquinone-8 [cytosol]

2. Cytochrome oxidase bo3 (ubiquinol-8: 4 protons) (periplasm)
   4 H+ [cytosol] + 0.5 O2 [cytosol] + Ubiquinol-8 [cytosol] => H2O [cytosol] + 4 H+ [periplasm] + Ubiquinone-8 [cytosol]

3. Glycerol-3-phosphate dehydrogenase (ubiquinone-8)
   Glycerol 3-phosphate + Ubiquinone-8 => Dihydroxyacetone phosphate + Ubiquinol-8  (cytosol)

4. Glucose dehydrogenase (ubiquinone-8 as acceptor) (periplasm)
   D-Glucose [periplasm] + H2O [periplasm] + Ubiquinone-8 [cytosol] => D-Gluconate [periplasm] + H+ [periplasm] + Ubiquinol-8 [cytosol]

5. D-lactate dehydrogenase
   D-Lactate + Ubiquinone-8 => Pyruvate + Ubiquinol-8  (cytosol)

6. L-Lactate dehydrogenase (ubiquinone), EC 1.1.2.3
   L-Lactate + Ubiquinone-8 => Pyruvate + Ubiquinol-8  (cytosol)

7. NADH dehydrogenase (ubiquinone-8 & 3 protons) (periplasm), EC 1.6.5.3
   4 H+ [cytosol] + NADH [cytosol] + Ubiquinone-8 [cytosol] => 3 H+ [periplasm] + NAD+ [cytosol] + Ubiquinol-8 [cytosol]

8. NADH dehydrogenase (ubiquinone-8 )
   H+ + NADH + Ubiquinone-8 => NAD+ + Ubiquinol-8  (cytosol)

9. NADPH Quinone Reductase (Ubiquinone-8)
   H+ + NADPH + Ubiquinone-8 => NADP+ + Ubiquinol-8  (cytosol)

10. NAD transhydrogenase, EC 1.6.1.1, 1.6.1.2, 1.6.1.3
   NAD+ + NADPH => NADH + NADP+  (cytosol)

11. Nitrite Reductase (NADH), EC 1.7.1.15, 1.7.1.4
   5 H+ + 3 NADH + Nitrite => 2 H2O + 3 NAD+ + Ammonium  (cytosol)

12. Polyphosphate kinase
   ATP C10H12N5O13P3 + Diphosphate <=> ADP C10H12N5O10P2 + Inorganic triphosphate  (cytosol)

13. Polyphosphate kinase
   ATP C10H12N5O13P3 + Phosphate <=> ADP C10H12N5O10P2 + Diphosphate  (cytosol)

14. Succinate dehyrdogenase
   FADH2 + Ubiquinone-8 <=> FAD + Ubiquinol-8  (cytosol)

15. Succinate dehydrogenase (irreversible)
   Ubiquinone-8 + Succinate => Fumarate + Ubiquinol-8  (cytosol)

16. NAD(P) transhydrogenase (periplasm), EC 1.6.1.1
   2 H+ [periplasm] + NADH [cytosol] + NADP+ [cytosol] => 2 H+ [cytosol] + NAD+ [cytosol] + NADPH [cytosol]

17. Thioredoxin reductase (NADPH), EC 1.6.4.5, 1.8.1.9
   H+ + NADPH + Oxidized thioredoxin => NADP+ + Reduced thioredoxin  (cytosol)

18. ATP synthase (four protons for one ATP) (periplasm), EC 3.6.3.14
   ADP C10H12N5O10P2 [cytosol] + 4 H+ [periplasm] + Phosphate [cytosol] <=> ATP C10H12N5O13P3 [cytosol] + H2O [cytosol] + 3 H+ [cytosol]

19. Ubiquinol   cytochrome c reductase
   2 Ferricytochrome c C42H52FeN8O6S2 [cytosol] + 2 H+ [cytosol] + Ubiquinol-8 [cytosol] => 2 Ferrocytochrome c C42H53FeN8O6S2 [cytosol] + 2 H+ [periplasm] + Ubiquinone-8 [cytosol]

20. Cytochrome c oxidase aa3  2 protons1 electron    periplasm
   2 Ferrocytochrome c C42H53FeN8O6S2 [cytosol] + 2 H+ [cytosol] + 0.5 O2 [cytosol] => 2 Ferricytochrome c C42H52FeN8O6S2 [cytosol] + H2O [cytosol] + 2 H+ [periplasm]

21. Cytochrome c oxidase bb3  05 protons1 electron    periplasm
   2 Ferrocytochrome c C42H53FeN8O6S2 [cytosol] + H+ [cytosol] + 0.5 O2 [cytosol] => 2 Ferricytochrome c C42H52FeN8O6S2 [cytosol] + H2O [cytosol] + H+ [periplasm]